ceramide degradation by alpha-oxidation in Enterobacter hormaechei
Subsystem of Enterobacter-Hormaechei (paromita98/RECONSTRUCTION-OF-GENOME-SCALE-METABOLIC-MODEL), a genome-scale metabolic model of Enterobacter hormaechei. It holds 57 reactions and 13 genes.

1. 2,5-dioxopentanoate:NADP+ 5-oxidoreductase, EC 1.2.1.26
   H2O + NADP + 2,5-Dioxopentanoate ⇌ 2 H+ + 2-Oxoglutarate + NADPH  (cytosol)
   Genes: NZ_CP035385_1_1187028_1185559 or NZ_CP035385_1_2208877_2210373 or NZ_CP035385_1_2261572_2263008 or NZ_CP035385_1_2338195_2339535 or NZ_CP035385_1_2487326_2485905 or NZ_CP035385_1_3870163_3868730 or NZ_CP035385_1_4301117_4299681 or NZ_CP035385_1_4646031_4644496 or NZ_CP035385_1_571692_573056 or NZ_CP035385_1_590638_589175

2. Formyl-CoA hydrolase, EC 3.1.2.10
   H2O + Formyl-CoA → 2 H+ + CoA + Formate  (cytosol)

3. Acetaldehyde:NAD+ oxidoreductase, EC 1.2.1.5
   H2O + NAD + Acetaldehyde → 2 H+ + NADH + Acetate  (cytosol)
   Genes: NZ_CP035385_1_1187031_1185580 or NZ_CP035385_1_2208877_2210373 or NZ_CP035385_1_2261572_2263008 or NZ_CP035385_1_2338195_2339535 or NZ_CP035385_1_2487353_2485905 or NZ_CP035385_1_3870163_3868730 or NZ_CP035385_1_4301117_4299681 or NZ_CP035385_1_4646031_4644496 or NZ_CP035385_1_571692_573056 or NZ_CP035385_1_590638_589175

4. 3-aminopropanal:NAD+ oxidoreductase, EC 1.2.1.19, 1.5.1.35
   2 H+ + NADH + beta-Alanine ⇌ H2O + NAD + 3-Aminopropanal  (cytosol)
   Genes: NZ_CP035385_1_1187031_1185580 or NZ_CP035385_1_2208877_2210373 or NZ_CP035385_1_2261572_2263008 or NZ_CP035385_1_2487353_2485905 or NZ_CP035385_1_3870163_3868730 or NZ_CP035385_1_4301117_4299681 or NZ_CP035385_1_4646031_4644496 or NZ_CP035385_1_571692_573056 or NZ_CP035385_1_590638_589175

5. Butanoate:CoA ligase (AMP-forming), EC 6.2.1.3
   ATP + CoA + Butyrate → PPi + H+ + AMP + Butyryl-CoA  (cytosol)

6. Palmitate:CoA ligase (AMP-forming), EC 6.2.1.3
   ATP + CoA + Palmitate → PPi + H+ + AMP + Palmitoyl-CoA  (cytosol)

7. D-Glyceraldehyde:NAD+ oxidoreductase, EC 1.2.1.3, 1.1.1.70
   H2O + NAD + D-Glyceraldehyde → 2 H+ + NADH + Glycerate  (cytosol)
   Genes: NZ_CP035385_1_1187028_1185559 or NZ_CP035385_1_2208877_2210373 or NZ_CP035385_1_2261572_2263008 or NZ_CP035385_1_2487326_2485905 or NZ_CP035385_1_3870163_3868730 or NZ_CP035385_1_4301117_4299681 or NZ_CP035385_1_4646031_4644496 or NZ_CP035385_1_571692_573056 or NZ_CP035385_1_590638_589175

8. 4-Aminobutyraldehyde:NAD+ oxidoreductase, EC 1.2.1.3, 1.1.1.70
   H2O + NADP + 4-Aminobutanal → 2 H+ + NADPH + GABA  (cytosol)
   Genes: NZ_CP035385_1_1187028_1185559 or NZ_CP035385_1_2208877_2210373 or NZ_CP035385_1_2261572_2263008 or NZ_CP035385_1_2487326_2485905 or NZ_CP035385_1_3870163_3868730 or NZ_CP035385_1_4301117_4299681 or NZ_CP035385_1_4646031_4644496 or NZ_CP035385_1_571692_573056 or NZ_CP035385_1_590638_589175

9. 4-aminobutanal:NAD+ 1-oxidoreductase, EC 1.2.1.19, 1.5.1.35
   H2O + NAD + 4-Aminobutanal → 2 H+ + NADH + GABA  (cytosol)
   Genes: NZ_CP035385_1_1187028_1185559 or NZ_CP035385_1_2208877_2210373 or NZ_CP035385_1_2261572_2263008 or NZ_CP035385_1_2487326_2485905 or NZ_CP035385_1_3870163_3868730 or NZ_CP035385_1_4301117_4299681 or NZ_CP035385_1_4646031_4644496 or NZ_CP035385_1_571692_573056 or NZ_CP035385_1_590638_589175

10. Indole-3-acetaldehyde:NAD+ oxidoreductase, EC 1.2.1.3, 1.1.1.70
   H2O + NAD + Indoleacetaldehyde ⇌ 2 H+ + NADH + Indoleacetate  (cytosol)
   Genes: NZ_CP035385_1_1187028_1185559 or NZ_CP035385_1_2208877_2210373 or NZ_CP035385_1_2261572_2263008 or NZ_CP035385_1_2487326_2485905 or NZ_CP035385_1_3870163_3868730 or NZ_CP035385_1_4301117_4299681 or NZ_CP035385_1_4646031_4644496 or NZ_CP035385_1_571692_573056 or NZ_CP035385_1_590638_589175

11. 2-Propyn-1-al:NAD+ oxidoreductase, EC 1.2.1.3, 1.1.1.70
   H2O + NAD + 2-Propyn-1-al ⇌ 2 H+ + NADH + Propynoate  (cytosol)
   Genes: NZ_CP035385_1_1187028_1185559 or NZ_CP035385_1_2208877_2210373 or NZ_CP035385_1_2261572_2263008 or NZ_CP035385_1_2487326_2485905 or NZ_CP035385_1_3870163_3868730 or NZ_CP035385_1_4301117_4299681 or NZ_CP035385_1_4646031_4644496 or NZ_CP035385_1_571692_573056 or NZ_CP035385_1_590638_589175

12. D-Glucuronolactone:NAD+ oxidoreductase, EC 1.2.1.3, 1.1.1.70
   2 H2O + NAD + Glucurone → 3 H+ + NADH + D-Glucarate  (cytosol)
   Genes: NZ_CP035385_1_1187028_1185559 or NZ_CP035385_1_2208877_2210373 or NZ_CP035385_1_2261572_2263008 or NZ_CP035385_1_2487326_2485905 or NZ_CP035385_1_3870163_3868730 or NZ_CP035385_1_4301117_4299681 or NZ_CP035385_1_4646031_4644496 or NZ_CP035385_1_571692_573056 or NZ_CP035385_1_590638_589175

13. 4-Trimethylammoniobutanal:NAD+ 1-oxidoreductase, EC 1.2.1.47
   H2O + NAD + 4-Trimethylammoniobutanal ⇌ 2 H+ + NADH + gamma-butyrobetaine  (cytosol)
   Genes: NZ_CP035385_1_1187028_1185559 or NZ_CP035385_1_2208877_2210373 or NZ_CP035385_1_2261572_2263008 or NZ_CP035385_1_2487326_2485905 or NZ_CP035385_1_3870163_3868730 or NZ_CP035385_1_4301117_4299681 or NZ_CP035385_1_4646031_4644496 or NZ_CP035385_1_571692_573056 or NZ_CP035385_1_590638_589175

14. 3,4-Dihydroxyphenylacetaldehyde:NAD+ oxidoreductase, EC 1.2.1.29
   H2O + NAD + Protocatechuatealdehyde ⇌ 2 H+ + NADH + Homoprotocatechuate  (cytosol)
   Genes: NZ_CP035385_1_1187031_1185580 or NZ_CP035385_1_2208877_2210373 or NZ_CP035385_1_2261572_2263008 or NZ_CP035385_1_2338195_2339535 or NZ_CP035385_1_2487353_2485905 or NZ_CP035385_1_3870163_3868730 or NZ_CP035385_1_4301126_4299681 or NZ_CP035385_1_4646031_4644496 or NZ_CP035385_1_571692_573056 or NZ_CP035385_1_590638_589175

15. (S)-Methylmalonate semialdehyde:NAD+ oxidoreductase, EC 1.2.1.3, 1.1.1.70
   H2O + NAD + 3-Oxo-2-methylpropanoate ⇌ 2 H+ + NADH + Methylmalonate  (cytosol)
   Genes: NZ_CP035385_1_1187028_1185559 or NZ_CP035385_1_2208877_2210373 or NZ_CP035385_1_2261572_2263008 or NZ_CP035385_1_2487326_2485905 or NZ_CP035385_1_3870163_3868730 or NZ_CP035385_1_4301117_4299681 or NZ_CP035385_1_4646031_4644496 or NZ_CP035385_1_571692_573056 or NZ_CP035385_1_590638_589175

16. Imidazole acetaldehyde:NAD+ oxidoreductase, EC 1.2.1.3, 1.1.1.70
   H2O + NAD + Imidazole acetaldehyde ⇌ 2 H+ + NADH + 4-Imidazoleacetate  (cytosol)
   Genes: NZ_CP035385_1_1187028_1185559 or NZ_CP035385_1_2208877_2210373 or NZ_CP035385_1_2261572_2263008 or NZ_CP035385_1_2487326_2485905 or NZ_CP035385_1_3870163_3868730 or NZ_CP035385_1_4301117_4299681 or NZ_CP035385_1_4646031_4644496 or NZ_CP035385_1_571692_573056 or NZ_CP035385_1_590638_589175

17. 3alpha,7alpha-Dihydroxy-5beta-cholestan-26-al:NAD+ oxidoreductase, EC 1.2.1.3, 1.1.1.70
   H2O + NAD + 3alpha,7alpha-Dihydroxy-5beta-cholestan-26-al ⇌ 2 H+ + NADH + 3alpha,7alpha-Dihydroxy-5beta-cholestanate  (cytosol)
   Genes: NZ_CP035385_1_1187028_1185559 or NZ_CP035385_1_2208877_2210373 or NZ_CP035385_1_2261572_2263008 or NZ_CP035385_1_2487326_2485905 or NZ_CP035385_1_3870163_3868730 or NZ_CP035385_1_4301117_4299681 or NZ_CP035385_1_4646031_4644496 or NZ_CP035385_1_571692_573056 or NZ_CP035385_1_590638_589175

18. 3,4-Dihydroxymandelaldehyde:NAD+ oxidoreductase, EC 1.2.1.5
   H2O + NAD + 3,4-Dihydroxymandelaldehyde ⇌ 2 H+ + NADH + Dihydroxymandelic acid  (cytosol)
   Genes: NZ_CP035385_1_1187031_1185580 or NZ_CP035385_1_2208877_2210373 or NZ_CP035385_1_2261572_2263008 or NZ_CP035385_1_2338195_2339535 or NZ_CP035385_1_2487353_2485905 or NZ_CP035385_1_3870163_3868730 or NZ_CP035385_1_4301117_4299681 or NZ_CP035385_1_4646031_4644496 or NZ_CP035385_1_571692_573056 or NZ_CP035385_1_590638_589175

19. 3-Methoxy-4-hydroxyphenylglycolaldehyde:NAD+ oxidoreductase, EC 1.2.1.5
   H2O + NAD + 3-Methoxy-4-hydroxyphenylglycolaldehyde ⇌ 2 H+ + NADH + Vanillylmandelic acid  (cytosol)
   Genes: NZ_CP035385_1_1187031_1185580 or NZ_CP035385_1_2208877_2210373 or NZ_CP035385_1_2261572_2263008 or NZ_CP035385_1_2338195_2339535 or NZ_CP035385_1_2487353_2485905 or NZ_CP035385_1_3870163_3868730 or NZ_CP035385_1_4301117_4299681 or NZ_CP035385_1_4646031_4644496 or NZ_CP035385_1_571692_573056 or NZ_CP035385_1_590638_589175

20. 5-Hydroxyindoleacetaldehyde:NAD+ oxidoreductase, EC 1.2.1.3, 1.1.1.70
   H2O + NAD + 5-Hydroxyindoleacetaldehyde ⇌ 2 H+ + NADH + 5-Hydroxyindoleacetate  (cytosol)
   Genes: NZ_CP035385_1_1187028_1185559 or NZ_CP035385_1_2208877_2210373 or NZ_CP035385_1_2261572_2263008 or NZ_CP035385_1_2487326_2485905 or NZ_CP035385_1_3870163_3868730 or NZ_CP035385_1_4301117_4299681 or NZ_CP035385_1_4646031_4644496 or NZ_CP035385_1_571692_573056 or NZ_CP035385_1_590638_589175

21. N4-Acetylaminobutanal:NAD+ oxidoreductase, EC 1.2.1.3, 1.1.1.70
   H2O + NAD + N4-Acetylaminobutanal ⇌ 2 H+ + NADH + 4-Acetamidobutanoate  (cytosol)
   Genes: NZ_CP035385_1_1187028_1185559 or NZ_CP035385_1_2208877_2210373 or NZ_CP035385_1_2261572_2263008 or NZ_CP035385_1_2487326_2485905 or NZ_CP035385_1_3870163_3868730 or NZ_CP035385_1_4301117_4299681 or NZ_CP035385_1_4646031_4644496 or NZ_CP035385_1_571692_573056 or NZ_CP035385_1_590638_589175

22. Chloroacetaldehyde:NAD+ oxidoreductase, EC 1.2.1.3, 1.1.1.70
   H2O + NAD + 2-Chloroethanal ⇌ 2 H+ + NADH + Chloroacetic acid  (cytosol)
   Genes: NZ_CP035385_1_1187028_1185559 or NZ_CP035385_1_2208877_2210373 or NZ_CP035385_1_2261572_2263008 or NZ_CP035385_1_2487326_2485905 or NZ_CP035385_1_3870163_3868730 or NZ_CP035385_1_4301117_4299681 or NZ_CP035385_1_4646031_4644496 or NZ_CP035385_1_571692_573056 or NZ_CP035385_1_590638_589175

23. Aldehyde:NAD+ oxidoreductase, EC 1.2.1.3, 1.1.1.70
   H2O + NAD + Perillaldehyde ⇌ 2 H+ + NADH + Perillic acid  (cytosol)
   Genes: NZ_CP035385_1_1187028_1185559 or NZ_CP035385_1_2208877_2210373 or NZ_CP035385_1_2261572_2263008 or NZ_CP035385_1_2487326_2485905 or NZ_CP035385_1_3870163_3868730 or NZ_CP035385_1_4301117_4299681 or NZ_CP035385_1_4646031_4644496 or NZ_CP035385_1_571692_573056 or NZ_CP035385_1_590638_589175

24. FACOAL140(ISO), EC 6.2.1.3
   ATP + CoA + fa1 → PPi + AMP + fa1coa  (cytosol)

25. FACOAL150(anteiso), EC 6.2.1.3
   ATP + CoA + fa4 → PPi + AMP + fa4coa  (cytosol)

26. FACOAL150(ISO), EC 6.2.1.3
   ATP + CoA + fa3 → PPi + AMP + fa3coa  (cytosol)

27. FACOAL160(ISO), EC 6.2.1.3
   ATP + CoA + fa6 → PPi + AMP + fa6coa  (cytosol)

28. FACOAL170(anteiso), EC 6.2.1.3
   ATP + CoA + fa12 → PPi + AMP + fa12coa  (cytosol)

29. FACOAL170(ISO), EC 6.2.1.3
   ATP + CoA + fa11 → PPi + AMP + fa11coa  (cytosol)

30. acyl-coenzyme A ligase, EC 6.2.1.3
   ATP + CoA + Myristic acid → PPi + H+ + AMP + Myristoyl-CoA  (cytosol)

31. fatty-acid-CoA ligase (decanoate transport via vectoral Co-A coupling), EC 6.2.1.3
   ATP [cytosol] + CoA [cytosol] + H+ [extracellular space] + Decanoate [extracellular space] → PPi [cytosol] + 2 H+ [cytosol] + AMP [cytosol] + Decanoyl-CoA [cytosol]

32. fatty-acid-CoA ligase (dodecanoate transport via vectoral Co-A coupling), EC 6.2.1.3
   ATP [cytosol] + CoA [cytosol] + H+ [extracellular space] + ddca [extracellular space] → PPi [cytosol] + 2 H+ [cytosol] + AMP [cytosol] + Lauroyl-CoA [cytosol]

33. fatty-acid-CoA ligase (tetradecanoate transport via vectoral Co-A coupling), EC 6.2.1.3
   ATP [cytosol] + CoA [cytosol] + H+ [extracellular space] + Myristic acid [extracellular space] → PPi [cytosol] + 2 H+ [cytosol] + AMP [cytosol] + Myristoyl-CoA [cytosol]

34. fatty-acid-CoA ligase (tetradecenoate transport via vectoral Co-A coupling), EC 6.2.1.3
   ATP [cytosol] + CoA [cytosol] + H+ [extracellular space] + tetradecenoate [extracellular space] → PPi [cytosol] + H+ [cytosol] + AMP [cytosol] + Tetradecenoyl-CoA [cytosol]

35. fatty-acid-CoA ligase (hexadecanoate transport via vectoral Co-A coupling), EC 6.2.1.3
   ATP [cytosol] + CoA [cytosol] + H+ [extracellular space] + Palmitate [extracellular space] → PPi [cytosol] + 2 H+ [cytosol] + AMP [cytosol] + Palmitoyl-CoA [cytosol]

36. fatty-acid-CoA ligase (hexadecenoate transport via vectoral Co-A coupling), EC 6.2.1.3
   ATP [cytosol] + CoA [cytosol] + H+ [extracellular space] + hexadecenoate [extracellular space] → PPi [cytosol] + H+ [cytosol] + AMP [cytosol] + Hexadecenoyl-CoA [cytosol]

37. fatty-acid-CoA ligase (octadecanoate transport via vectoral Co-A coupling), EC 6.2.1.3
   ATP [cytosol] + CoA [cytosol] + H+ [extracellular space] + ocdca [extracellular space] → PPi [cytosol] + 2 H+ [cytosol] + AMP [cytosol] + strcoa [cytosol]

38. fatty-acid-CoA ligase (octadecenoate transport via vectoral Co-A coupling), EC 6.2.1.3
   ATP [cytosol] + CoA [cytosol] + H+ [extracellular space] + octadecenoate [extracellular space] → PPi [cytosol] + H+ [cytosol] + AMP [cytosol] + Octadecenoyl-CoA [cytosol]

39. fatty-acid-CoA ligase (hexanoate transport via vectoral Co-A coupling), EC 6.2.1.3
   ATP [cytosol] + CoA [cytosol] + H+ [extracellular space] + Hexanoate [extracellular space] → PPi [cytosol] + 2 H+ [cytosol] + AMP [cytosol] + Hexanoyl-CoA [cytosol]

40. fatty-acid-CoA ligase (octanoate transport via vectoral Co-A coupling), EC 6.2.1.3
   ATP [cytosol] + CoA [cytosol] + H+ [extracellular space] + octanoate [extracellular space] → PPi [cytosol] + 2 H+ [cytosol] + AMP [cytosol] + Octanoyl-CoA [cytosol]

41. fatty-acid--CoA ligase (octadecynoate), EC 6.2.1.3
   ATP + CoA + octadecynoate → PPi + AMP + Octadecynoyl-CoA  (cytosol)

42. acyl-coenzyme A ligase, EC 6.2.1.3
   ATP + CoA + ocdca → PPi + H+ + AMP + strcoa  (cytosol)

43. acyl-coenzyme A ligase, EC 6.2.1.3
   ATP + CoA + ddca → PPi + H+ + AMP + Lauroyl-CoA  (cytosol)

44. fatty-acid--CoA ligase (decanoate), peroxisomal, EC 6.2.1.3
   ATP + CoA + Decanoate → PPi + H+ + AMP + Decanoyl-CoA  (cytosol)

45. 1-octanal dehydrogenase (NAD+), EC 1.2.1.3, 1.1.1.70
   H2O + NAD + octanal ⇌ 2 H+ + NADH + octanoate  (cytosol)
   Genes: NZ_CP035385_1_1187028_1185559 or NZ_CP035385_1_2208877_2210373 or NZ_CP035385_1_2261572_2263008 or NZ_CP035385_1_2487326_2485905 or NZ_CP035385_1_3870163_3868730 or NZ_CP035385_1_4301117_4299681 or NZ_CP035385_1_4646031_4644496 or NZ_CP035385_1_571692_573056 or NZ_CP035385_1_590638_589175

46. octanoyl-CoA ligase, EC 6.2.1.3
   ATP + CoA + octanoate → PPi + H+ + AMP + Octanoyl-CoA  (cytosol)

47. fatty aldehyde dehydrogenase, EC 1.2.1.3, 1.1.1.70
   H2O + NAD + 1-Octanal ⇌ 2 H+ + NADH + octanoate  (cytosol)
   Genes: NZ_CP035385_1_1187028_1185559 or NZ_CP035385_1_2208877_2210373 or NZ_CP035385_1_2261572_2263008 or NZ_CP035385_1_2487326_2485905 or NZ_CP035385_1_3870163_3868730 or NZ_CP035385_1_4301117_4299681 or NZ_CP035385_1_4646031_4644496 or NZ_CP035385_1_571692_573056 or NZ_CP035385_1_590638_589175

48. fatty-acid--CoA ligase (Iso-C16:1), EC 6.2.1.3
   ATP + CoA + Fatty acid (Iso-C16:1) ⇌ PPi + H+ + AMP + Iso-C16:1 CoA  (cytosol)

49. fatty-acid--CoA ligase (anteiso-C17:1), EC 6.2.1.3
   ATP + CoA + Fatty acid (Anteiso-C17:1) ⇌ PPi + H+ + AMP + Anteiso-C17:1 CoA  (cytosol)

50. fatty-acid--CoA ligase (Iso-C17:1), EC 6.2.1.3
   ATP + CoA + Fatty acid (Iso-C17:1) ⇌ PPi + H+ + AMP + Iso-C17:1 CoA  (cytosol)

51. fatty-acid--CoA ligase (Iso-C14:0), EC 6.2.1.3
   ATP + CoA + fa1 → PPi + AMP + Iso-C14:0 CoA  (cytosol)

52. fatty-acid--CoA ligase (anteiso-C15:0), EC 6.2.1.3
   ATP + CoA + fa4 → PPi + AMP + Anteiso-C15:0 CoA  (cytosol)

53. fatty-acid--CoA ligase (Iso-C15:0), EC 6.2.1.3
   ATP + CoA + fa3 → PPi + AMP + Iso-C15:0 CoA  (cytosol)

54. fatty-acid--CoA ligase (Iso-C16:0), EC 6.2.1.3
   ATP + CoA + fa6 → PPi + AMP + Iso-C16:0 CoA  (cytosol)

55. fatty-acid--CoA ligase (Iso-C17:0), EC 6.2.1.3
   ATP + CoA + fa11 → PPi + AMP + Iso-C17:0 CoA  (cytosol)

56. acyl coa transferase (c18:1(c9)), EC 6.2.1.3
   ATP + CoA + Oleate → PPi + H+ + AMP + cis-octadec-9-enoyl-coa  (cytosol)

57. 3-Butyn-1-al:NAD+ oxidoreductase, EC 1.2.1.3, 1.1.1.70
   H2O + NAD + 3-Butyn-1-al ⇌ 2 H+ + NADH + 3-Butynoate  (cytosol)
   Genes: NZ_CP035385_1_1187028_1185559 or NZ_CP035385_1_2208877_2210373 or NZ_CP035385_1_2261572_2263008 or NZ_CP035385_1_2487326_2485905 or NZ_CP035385_1_3870163_3868730 or NZ_CP035385_1_4301117_4299681 or NZ_CP035385_1_4646031_4644496 or NZ_CP035385_1_571692_573056 or NZ_CP035385_1_590638_589175